One subsystem of AGORA2 Campylobacter coli 67 8, a genome-scale metabolic model of Campylobacter coli 67 8, version 2.01: 3 reactions and 5 genes.

reaction | equation | compartment | EC | gene rule | PMID
galactarate dehydratase | D-Galactarate => 5-Dehydro-4-deoxy-D-glucarate + H2O | cytosol | 4.2.1.42 | WP_002823521.1 or CCO7_RS06850 | -
5-Dehydro-4-deoxy-D-glucarate hydro-lyase (decarboxylating), irreversible | 5-Dehydro-4-deoxy-D-glucarate + H+ => 2,5-Dioxopentanoate + CO2 + H2O | cytosol | - | CCO7_RS07895 or WP_002823408.1 | -
L-Gulono-1,4-lactone lactonohydrolase | L-gulono-1,4-lactone + H2O <=> L-gulonate + H+ | cytosol | - | pth [WP_002778160.1] | -

Genes: CCO7_RS07895, WP_002823408.1, WP_002823521.1, CCO7_RS06850, pth

Subsystem: Ascorbate and aldarate metabolism